SRR9220446.asm1 (Gibbons-Lab/2021_microbiome_course_data): Fatty acid synthesis
Organism: an organism or community that the file does not name
4 reactions and 7 genes.
The model file names no subsystems; reactions are grouped by the subsystem or pathway that their identifiers have in BiGG, VMH, KEGG or MetaCyc, so a group may be only a fragment of its pathway.

reaction | equation | compartment | EC | gene rule | PMID
Fatty acid biosynthesis (n-C14:1) | Dodecanoyl-ACP (n-C12:0ACP) + 2 H+ + Malonyl-[acyl-carrier protein] + NADPH => Acyl carrier protein + CO2 + H2O + NADP+ + Cis-tetradec-7-enoyl-[acyl-carrier protein] (n-C14:1) | cytosol | - | (k141_104_351 and k141_89_66 and k141_89_69) or (k141_104_351 and k141_89_66 and k141_89_67 and k141_89_69) | -
B-ketoacyl synthetase (octadecanoate) | Acetyl-CoA + 23 H+ + 8 Malonyl CoA + 16 NADPH => 8 CO2 + 9 CoA + 7 H2O + 16 NADP+ + Octadecanoate (n-C18:0) | cytosol | 2.3.1.41 | (k141_22_125 and k141_89_65 and k141_89_66 and k141_89_67 and k141_89_69) or (k141_104_351 and k141_51_351 and k141_89_65 and k141_89_66 and k141_89_67 and k141_89_69) | -
B-ketoacyl synthetase (n-C18:1) | Acetyl-CoA + 22 H+ + 8 Malonyl CoA + 15 NADPH => 8 CO2 + 9 CoA + 7 H2O + 15 NADP+ + Octadecenoate (n-C18:1) | cytosol | - | (k141_22_125 and k141_89_65 and k141_89_66 and k141_89_67 and k141_89_69) or (k141_104_351 and k141_51_351 and k141_89_65 and k141_89_66 and k141_89_67 and k141_89_69) | -
B-ketoacyl synthetase (n-C16:1) | Acetyl-CoA + 19 H+ + 7 Malonyl CoA + 13 NADPH => 7 CO2 + 8 CoA + 6 H2O + Hexadecenoate (n-C16:1) + 13 NADP+ | cytosol | - | (k141_22_125 and k141_89_65 and k141_89_66 and k141_89_67 and k141_89_69) or (k141_104_351 and k141_51_351 and k141_89_65 and k141_89_66 and k141_89_67 and k141_89_69) | -

Genes: k141_104_351, k141_89_66, k141_89_69, k141_89_67, k141_22_125, k141_89_65, k141_51_351